AGORA2 Bacteroides sp 9 1 42FAA: Glycolysis/gluconeogenesis
Organism: Bacteroides sp 9 1 42FAA
23 reactions and 36 genes.

- Acetate + ATP + CoA -> Acetyl-CoA + AMP + Diphosphate in the cytosol. Acetyl Coenzyme A Synthetase (EC 6.2.1.1), encoded by 457395.6.peg.1411.
- S-Acetyldihydrolipoamide + CoA <-> Acetyl-CoA + dihydrolipoamide in the cytosol. pyruvate dehydrogenase (dihydrolipoamide) reversible (EC 2.3.1.12), encoded by 457395.6.peg.4061.
- dihydrolipoamide + NAD+ -> H+ + lipoamide + NADH in the cytosol. pyruvate dehydrogenase (dihydrolipoamide dehydrogenase) (EC 1.8.1.4), encoded by 457395.6.peg.4059 or 457395.6.peg.765.
- Ethanol + NAD+ <-> Acetaldehyde + H+ + NADH in the cytosol. alcohol dehydrogenase (ethanol) (EC 1.1.1.1, 1.1.1.71), encoded by 457395.6.peg.1107 or (457395.6.peg.4619 and 457395.6.peg.4620).
- D-Glycerate 2-phosphate <-> H2O + Phosphoenolpyruvate in the cytosol. Enolase (EC 4.2.1.11), encoded by 457395.6.1013_3.peg or 457395.6.1629_3.peg.
- ADP + H+ + Phosphoenolpyruvate -> ATP + Pyruvate in the cytosol. Pyruvate Kinase (EC 2.7.1.40), encoded by 457395.6.953_36.peg.
- ATP + phosphate + Pyruvate -> AMP + H+ + Phosphoenolpyruvate + Diphosphate in the cytosol. Pyruvate,phosphate dikinase. (EC 2.7.9.1), encoded by 457395.6.peg.2617.
- beta D-glucose <-> D-glucose in the cytosol. aldose 1-epimerase (glucose), reversible (EC 5.1.3.3), encoded by 457395.6.peg.1121 or (457395.6.peg.2369 and 457395.6.peg.2372) or 457395.6.peg.2467 or 457395.6.peg.3694.
- ATP + D-glucose -> ADP + D-Glucose 6-phosphate + H+ in the cytosol. Hexokinase (D-Glucose:ATP) (EC 2.7.1.1, 2.7.1.2), encoded by 457395.6.peg.54.
- D-Glucose 6-phosphate <-> beta-D-glucose 6-phosphate in the cytosol. alpha-D-Glucose 6-phosphate ketol-isomerase (EC 5.3.1.9), encoded by 457395.6.peg.388.
- beta-D-glucose 6-phosphate <-> D-Fructose 6-phosphate in the cytosol. beta-D-Glucose 6-phosphate ketol-isomerase (EC 5.3.1.9), encoded by 457395.6.peg.388.
- ATP + D-Fructose 6-phosphate -> ADP + D-Fructose 1,6-bisphosphate + H+ in the cytosol. Phosphofructokinase (EC 2.7.1.11), encoded by 457395.6.3785_22.peg or 457395.6.3826_22.peg or 457395.6.856_22.peg.
- D-Fructose 1,6-bisphosphate <-> Dihydroxyacetone phosphate + Glyceraldehyde 3-phosphate in the cytosol. Fructose-Bisphosphate Aldolase (EC 4.1.2.13), encoded by 457395.6.3880_4.peg or 457395.6.4366_5.peg.
- Dihydroxyacetone phosphate <-> Glyceraldehyde 3-phosphate in the cytosol. Triose-Phosphate Isomerase (EC 5.3.1.1), encoded by 457395.6.3926_45.peg.
- D-Fructose 1,6-bisphosphate + H2O -> D-Fructose 6-phosphate + phosphate in the cytosol. Fructose-Bisphosphatase (EC 3.1.3.11), encoded by 457395.6.2126_9.peg or 457395.6.2127_9.peg.
- D-Fructose 6-phosphate + Diphosphate -> D-Fructose 1,6-bisphosphate + H+ + phosphate in the cytosol. Pyrophosphate--fructose 6-phosphate 1-phosphotransferase, beta subunit (EC 2.7.1.90), encoded by 457395.6.2405_26.peg.
- D-Glucose 6-phosphate <-> D-Fructose 6-phosphate in the cytosol. Glucose-6-Phosphate Isomerase (EC 5.3.1.9), encoded by 457395.6.388_27.peg.
- beta D-Glucose 1-phosphate <-> beta-D-glucose 6-phosphate in the cytosol. phosphoglucomutase (EC 5.4.2.2), encoded by 457395.6.peg.389.
- D-Glucose 1-phosphate <-> D-Glucose 6-phosphate in the cytosol. Phosphoglucomutase (EC 5.4.2.2, 5.4.2.5, 5.4.2.8), encoded by 457395.6.peg.4492.
- ATP + beta D-glucose -> ADP + beta-D-glucose 6-phosphate + H+ in the cytosol. ATPD-glucose 6-phosphotransferase (EC 2.7.1.1), encoded by 457395.6.peg.54.
- ATP + D-Tagatose 6-phosphate -> ADP + H+ + D-Tagatose 1,6-biphosphate in the cytosol. Phosphofructokinase (EC 2.7.1.11), encoded by 457395.6.peg.3785 or 457395.6.peg.3826 or 457395.6.peg.856.
- D-Glycerate 2-phosphate <-> 3-Phospho-D-glycerate in the cytosol. Phosphoglycerate Mutase (EC 5.4.2.1, 5.4.2.11, 5.4.2.12), encoded by 457395.6.3879_33.peg or 457395.6.3904_33.peg.
- 3-Phospho-D-glycerate + ATP <-> 3-Phospho-D-glyceroyl phosphate + ADP in the cytosol. Phosphoglycerate Kinase (EC 2.7.2.3), encoded by 457395.6.2487_30.peg.

Genes: 457395.6.peg.1411, 457395.6.peg.1107, 457395.6.peg.4619, 457395.6.peg.4620, 457395.6.1013_3.peg, 457395.6.1629_3.peg, 457395.6.3880_4.peg, 457395.6.4366_5.peg, 457395.6.2126_9.peg, 457395.6.2127_9.peg, 457395.6.peg.388, 457395.6.peg.1121, 457395.6.peg.2369, 457395.6.peg.2372, 457395.6.peg.2467, 457395.6.peg.3694, 457395.6.peg.54, 457395.6.peg.4061, 457395.6.peg.4059, 457395.6.peg.765, 457395.6.3785_22.peg, 457395.6.3826_22.peg, 457395.6.856_22.peg, 457395.6.2405_26.peg, 457395.6.peg.3785, 457395.6.peg.3826, 457395.6.peg.856, 457395.6.388_27.peg, 457395.6.2487_30.peg, 457395.6.3879_33.peg, 457395.6.3904_33.peg, 457395.6.peg.4492, 457395.6.peg.389, 457395.6.peg.2617, 457395.6.953_36.peg, 457395.6.3926_45.peg